Valine, leucine and isoleucine degradation in Lactobacillus crispatus
Subsystem of Lactobacillus crispatus strain UMNLC1 (Tjmoutinho/Lactobacillus), a genome-scale metabolic model of Lactobacillus crispatus. It holds 3 reactions and 1 gene.
The model file names no subsystems; reactions are grouped by the subsystem or pathway that their identifiers have in BiGG, VMH, KEGG or MetaCyc, so a group may be only a fragment of its pathway.

1. acetyl-CoA:propanoyl-CoA 2-C-acetyltransferase (rxn00676_c), EC 2.3.1.16, 2.3.1.9
   Acetyl-CoA + Propionyl-CoA <-> CoA + 2-Methylacetoacetyl-CoA  (cytosol)
   Genes: 47770__SBML_DOTCSBML_DOT__peg_._44

2. L-Isoleucine:2-oxoglutarate aminotransferase (rxn01575_c), EC 2.6.1.42
   2-Oxoglutarate + L-Isoleucine -> L-Glutamate + 3MOP  (cytosol)

3. L-Leucine:2-oxoglutarate aminotransferase (rxn00806_c), EC 2.6.1.42, 2.6.1.6, 2.6.1.67
   2-Oxoglutarate + L-Leucine -> L-Glutamate + 4MOP  (cytosol)